One subsystem of 360106.6 (emmamglass/PATHGENN), a genome-scale metabolic model of Campylobacter fetus subsp. fetus 82-40: 4 reactions and 9 genes.
The model file names no subsystems; reactions are grouped by the subsystem or pathway that their identifiers have in BiGG, VMH, KEGG or MetaCyc, so a group may be only a fragment of its pathway.
The model names genes by KEGG entries, such as cff:CFF8240_0615. These are probably homologs, not this organism's own genes.

reaction | equation | compartment | EC | gene rule | PMID
3-Indoleacetonitrile aminohydrolase | 3-Indoleacetonitrile + 2 H2O <=> Indoleacetate + NH3 | cytosol | 3.5.5.1 | cff:CFF8240_0615 | -
Indole Acetamide Hydrolase | Indole-3-acetamide + H2O => NH3 + Indoleacetate | cytosol | 3.5.1.4 | cad:Curi_c17470 or lagg:B0E33_10030 or cff:CFF8240_1782 | -
Hydorogen-peroxide:hydrogen-peroxide oxidoreductase | 2 3-Hydroxyanthranilate + 4 O2 => 2 O2- + Cinnavalininate + 2 H2O2 + 2 H+ | cytosol | 1.11.1.21, 1.11.1.6 | cft:CFF04554_1761 or cfz:CSG_19400 or cff:CFF8240_1057 or rsa:RSal33209_0845 | -
2-Aminomuconate Aminohydrolase | o-Aminomuconate + H2O => 4-Oxalocrotonate + NH3 | cytosol | 3.5.99.5 | ncb:C0V82_23415 | -

Genes: cff:CFF8240_0615, cad:Curi_c17470, lagg:B0E33_10030, cff:CFF8240_1782, cft:CFF04554_1761, cfz:CSG_19400, cff:CFF8240_1057, rsa:RSal33209_0845, ncb:C0V82_23415

Subsystem: Tryptophan metabolism